Porphyrin and chlorophyll metabolism in Pseudomonas aeruginosa
Subsystem of Pseudomonas_aeruginosa_BLD15_1_SEED_model (liaochen1988/Source_code_for_Pseudomonas_Metabolomics_Paper), a genome-scale metabolic model of Pseudomonas aeruginosa. It holds 30 reactions and 21 genes.
The model file names no subsystems; reactions are grouped by the subsystem or pathway that their identifiers have in BiGG, VMH, KEGG or MetaCyc, so a group may be only a fragment of its pathway.

reaction | equation | compartment | EC | gene rule | PMID
Uroporphyrinogen I carboxy-lyase | 4 H+ + UroporphyrinogenI <=> 4 CO2 + CoproporphyrinogenI | cytosol_0 | 4.1.1.37 | fig|287.6641.peg.5965 | -
5 aminolevulinate hydro lyase adding 5 aminolevulinate and cyclizing porphobilinogen forming | 2 5-Aminolevulinate => 2 H2O + H+ + Porphobilinogen | cytosol_0 | 4.2.1.24 | fig|287.6641.peg.6253 | -
porphobilinogen 4 2 carboxyethyl 3 carboxymethylpyrrol 2 ylmethyltransferase hydrolysing | H2O + 4 Porphobilinogen => 4 NH3 + Hydroxymethylbilane | cytosol_0 | 2.5.1.61, 4.3.1.8 | fig|287.6641.peg.6271 | -
Hydroxymethylbilane hydro-lyase(cyclizing) | Hydroxymethylbilane <=> H2O + UroporphyrinogenIII | cytosol_0 | 4.2.1.75 | fig|287.6641.peg.6270 or fig|287.6641.peg.4986 | -
Uroporphyrinogen-III carboxy-lyase | 4 H+ + UroporphyrinogenIII <=> 4 CO2 + CoproporphyrinogenIII | cytosol_0 | 4.1.1.37 | fig|287.6641.peg.5965 | -
coproporphyrinogen III S adenosyl L methionine oxidoreductasedecarboxylating | 2 S-Adenosyl-L-methionine + CoproporphyrinogenIII <=> 2 CO2 + 2 L-Methionine + ProtoporphyrinogenIX + 2 5'-Deoxyadenosine | cytosol_0 | 1.3.98.3, 1.3.99.22 | fig|287.6641.peg.4203 | -
Coproporphyrinogen:oxygen oxidoreductase(decarboxylating) | O2 + 2 H+ + CoproporphyrinogenIII <=> 2 H2O + 2 CO2 + ProtoporphyrinogenIX | cytosol_0 | 1.3.3.3 | fig|287.6641.peg.24 | -
Protoporphyrinogen-IX:oxygen oxidoreductase | 2 ProtoporphyrinogenIX + 3 O2 => 2 Protoporphyrin + 6 H2O | cytosol_0 | 1.3.3.4 | unknown gene | -
protoheme ferro lyase protoporphyrin forming | Protoporphyrin + Fe2+ <=> Heme + 2 H+ | cytosol_0 | 4.99.1.1 | fig|287.6641.peg.5554 | -
L-threonine-O-3-phosphate carboxy-lyase | H+ + L-Threonine phosphate => CO2 + (R)-1-Aminopropan-2-yl phosphate | cytosol_0 | 4.1.1.81 | fig|287.6641.peg.4481 | -
adenosylcobyric acid:(R)-1-aminopropan-2-yl phosphate ligase | ATP + (R)-1-Aminopropan-2-yl phosphate + Adenosylcobyric acid <=> ADP + Phosphate + H+ + Adenosyl cobinamide phosphate | cytosol_0 | 6.3.1.10 | fig|287.6641.peg.4482 | -
Adenosyl cobinamide kinase | ATP + Adenosyl cobinamide <=> ADP + H+ + Adenosyl cobinamide phosphate | cytosol_0 | 2.7.1.156 | fig|287.6641.peg.4479 | -
Adenosyl cobinamide phosphate guanyltransferase | GTP + Adenosyl cobinamide phosphate <=> PPi + H+ + Adenosylcobinamide-GDP | cytosol_0 | 2.7.7.62 | fig|287.6641.peg.4479 | -
Adenosylcobalamin 5'-phosphate synthase | alpha-Ribazole + Adenosylcobinamide-GDP <=> H+ + GMP + Calomide | cytosol_0 | 2.7.8.26 | fig|287.6641.peg.4476 | -
rxn04413 | GTP + Adenosyl cobinamide <=> GDP + H+ + Adenosyl cobinamide phosphate | cytosol_0 | 2.7.1.156 | fig|287.6641.peg.4479 | -
precorrin-8X methylmutase | 2 H+ + Cobalt-precorrin 8 <=> Cobyrinate | cytosol_0 | 5.4.1.2, 5.4.99.60 | fig|287.6641.peg.6365 | -
cobalt precorrin 5A acylhydrolase | H2O + Cobalt-precorrin 5 <=> Acetaldehyde + Cobalt-precorrin 5B | cytosol_0 | 3.7.1.12 | fig|287.6641.peg.3540 | -
cob(II)yrinic acid-a,c-diamide:FMN oxidoreductase | FMNH2 + 2 Cob(II)yrinate diamide <=> FMN + 3 H+ + 2 Cob(I)yrinate diamide | cytosol_0 | 1.16.8.1 | fig|287.6641.peg.4483 | -
ATP:cob(I)yrinic acid-a,c-diamide Cobeta-adenosyltransferase | ATP + H+ + Cob(I)yrinate diamide <=> Triphosphate + Adenosyl cobyrinate diamide | cytosol_0 | 2.5.1.17 | fig|287.6641.peg.4485 | -
ATP:cobinamide Cobeta-adenosyltransferase | ATP + H+ + Cobinamide <=> Triphosphate + Adenosyl cobinamide | cytosol_0 | 2.5.1.17 | fig|287.6641.peg.4485 | -
adenosylcobyric acid:(R)-1-aminopropan-2-ol ligase (ADP-forming) | ATP + 1-Aminopropan-2-ol + Adenosylcobyric acid <=> ADP + Phosphate + H+ + Adenosyl cobinamide | cytosol_0 | 6.3.1.10 | fig|287.6641.peg.4482 | -
adenosylcobyric acid synthase (glutamine-hydrolysing) | 4 H2O + 4 ATP + 4 L-Glutamine + Adenosyl cobyrinate diamide <=> 4 ADP + 4 Phosphate + 4 L-Glutamate + 4 H+ + Adenosylcobyric acid | cytosol_0 | 6.3.5.10 | fig|287.6641.peg.4480 | -
L-Glutamate:tRNA(Glu) ligase (AMP-forming) | ATP + L-Glutamate + tRNA-Glu => PPi + AMP + H+ + L-Glutamyl-tRNA-Glu | cytosol_0 | 6.1.1.17, 6.1.1.24 | fig|287.6641.peg.1976 | -
L glutamate semialdehyde NADP oxidoreductaseL glutamyl tRNAGlu forming | NADPH + H+ + L-Glutamyl-tRNA-Glu <=> NADP + L-Glutamate1-semialdehyde + tRNA-Glu | cytosol_0 | 1.2.1.70 | fig|287.6641.peg.5565 | -
Nicotinate nucleotide dimethylbenzimidazole phospho D ribosyltransferase | Nicotinate ribonucleotide + Dimethylbenzimidazole <=> H+ + Niacin + alpha-Ribazole 5'-phosphate | cytosol_0 | 2.4.2.21 | fig|287.6641.peg.4478 | -
alpha-ribazole 5-phosphate phosphatase | H2O + alpha-Ribazole 5'-phosphate => Phosphate + alpha-Ribazole | cytosol_0 | 3.1.3.73 | fig|287.6641.peg.4477 | -
Precorrin 8X 11,12-methylmutase | 3 H+ + Precorrin 8 <=> Hydrogenobyrinate | cytosol_0 | 5.4.1.2, 5.4.99.61 | fig|287.6641.peg.6365 | -
Fe(II):oxygen oxidoreductase | 4 fe3 + 2 H2O => 4 H+ + 4 Fe2+ + O2 | cytosol_0 | 1.16.3.1 | unknown gene | -
S-Adenosyl-L-methionine:uroporphyrin-III C-methyltransferase | Fe2+ + Sirohydrochlorin => Siroheme + 2 H+ | cytosol_0 | 4.99.1.4 | unknown gene | -
S-Adenosyl-L-methionine:uroporphyrin-III C-methyltransferase | NAD + Precorrin 2 => NADH + Sirohydrochlorin + 2 H+ | cytosol_0 | 1.3.1.76 | unknown gene | -

Genes: fig|287.6641.peg.5965, fig|287.6641.peg.4482, fig|287.6641.peg.6271, fig|287.6641.peg.6270, fig|287.6641.peg.4986, fig|287.6641.peg.4485, fig|287.6641.peg.1976, fig|287.6641.peg.6253, fig|287.6641.peg.4481, fig|287.6641.peg.4479, fig|287.6641.peg.4480, fig|287.6641.peg.6365, fig|287.6641.peg.4203, fig|287.6641.peg.3540, fig|287.6641.peg.4483, fig|287.6641.peg.4477, fig|287.6641.peg.24, fig|287.6641.peg.4476, fig|287.6641.peg.4478, fig|287.6641.peg.5565, fig|287.6641.peg.5554